Thiamine metabolism in Enterococcus faecium E8sv3
Subsystem of AGORA2 Enterococcus faecium E8sv3, a genome-scale metabolic model of Enterococcus faecium E8sv3, version 2.01. It holds 5 reactions and 6 genes.

1. hydroxymethylpyrimidine kinase (ATP) (HMPK1), EC 2.7.1.49
   4-Amino-5-hydroxymethyl-2-methylpyrimidine + ATP => 4-Amino-2-methyl-5-phosphomethylpyrimidine + ADP + H+  (cytosol)
   Genes: SI5_RS11245

2. phosphomethylpyrimidine kinase (PMPK), EC 2.7.4.7
   4-Amino-2-methyl-5-phosphomethylpyrimidine + ATP => 2-Methyl-4-amino-5-hydroxymethylpyrimidine diphosphate + ADP  (cytosol)
   Genes: 1157443.3.1685_18.peg

3. tRNA uracil 4-sulfurtransferase (THII)
   Adenylyl-[ThiS protein] + S-sulfanylcysteine-[IscS protein] + NADPH <=> AMP + HS-[IscS protein] + NADP+ + Thiocarboxy-[ThiS protein]  (cytosol)
   Genes: 1157443.3.1955_15.peg

4. thiazole phosphate synthesis (THZPSN)
   ATP + L-cysteine + 1-deoxy-D-xylulose 5-phosphate + L-tyrosine => 4-Hydroxy-benzyl alcohol + 4-Methyl-5-(2-phosphoethyl)-thiazole + L-alanine + AMP + CO2 + H2O + H+ + Diphosphate  (cytosol)
   Genes: unknown genes and (SI5_RS05665 or SI5_RS12690) and unknown genes

5. Thiamin Pyrophosphokinase (Ec 2.7.6.2) (TMDPK)
   ATP + Thiamin => AMP + H+ + Thiamine diphosphate  (cytosol)
   Genes: SI5_RS14240